One subsystem of Path2Models BMID000000142189, a genome-scale metabolic model of Candidatus Arthromitus sp. SFB-mouse-Yit: 14 reactions and 5 genes.
The model assigns no subsystems; reactions are grouped by the KEGG pathway of their KEGG reaction, so a group may be only a fragment of its pathway. Arrows are two-way because the pipeline did not curate directions.

reaction | equation | compartment | EC | gene rule | PMID
5,10-Methylenetetrahydrofolate:dUMP C-methyltransferase | (6R)-5,10-methylenetetrahydrofolate + dUMP ⇌ dTMP + dihydrofolate(2-) | intracellular | 2.1.1.45 | MOUSESFB_0424 | -
5,6,7,8-tetrahydrofolate:NAD+ oxidoreductase | H(+) + NADH(2-) + dihydrofolate(2-) ⇌ (6S)-5,6,7,8-tetrahydrofolate + NAD(+) | intracellular | 1.5.1.3 | MOUSESFB_0423 | -
dihydrofolate:NAD+ oxidoreductase | H(+) + NADH(2-) + folate ⇌ dihydrofolate(2-) + NAD(+) | intracellular | 1.5.1.3 | MOUSESFB_0423 | -
5,6,7,8-tetrahydrofolate:NADP+ oxidoreductase | H(+) + dihydrofolate(2-) + NADPH ⇌ NADP(+) + (6S)-5,6,7,8-tetrahydrofolate | intracellular | 1.5.1.3 | MOUSESFB_0423 | -
dihydrofolate:NADP+ oxidoreductase | H(+) + NADPH + folate ⇌ dihydrofolate(2-) + NADP(+) | intracellular | 1.5.1.3 | MOUSESFB_0423 | -
5,10-methylenetetrahydrofolate:NADP+ oxidoreductase | (6R)-5,10-methylenetetrahydrofolate + NADP(+) ⇌ (6R)-5,10-methenyltetrahydrofolate + NADPH | intracellular | 1.5.1.5 | MOUSESFB_0821 | -
5,10-Methenyltetrahydrofolate 5-hydrolase (decyclizing) | H2O + (6R)-5,10-methenyltetrahydrofolate ⇌ H(+) + 10-formyltetrahydrofolate(2-) | intracellular | 3.5.4.9, 6.3.4.3 | MOUSESFB_0821 | -
10-Formyltetrahydrofolate:L-methionyl-tRNA N-formyltransferase | (6S)-5,6,7,8-tetrahydrofolate + N-formylmethionyl-tRNA(fMet) ⇌ 10-formyltetrahydrofolate(2-) + Met-tRNA(Met) | intracellular | 2.1.2.9 | MOUSESFB_0560 | -
5,10-methylenetetrahydrofolate:NAD+ oxidoreductase | (6R)-5,10-methylenetetrahydrofolate + NAD(+) ⇌ NADH(2-) + (6R)-5,10-methenyltetrahydrofolate | intracellular | 1.5.1.15, 1.5.1.5 | MOUSESFB_0821 | -
5,6,7,8-tetrahydrofolate:NAD+ oxidoreductase | 2 H(+) + 2 NADH(2-) + folate ⇌ (6S)-5,6,7,8-tetrahydrofolate + 2 NAD(+) | intracellular | 1.5.1.3 | MOUSESFB_0423 | -
5,10-Methylenetetrahydrofolate:glycine hydroxymethyltransferase | (6R)-5,10-methylenetetrahydrofolate + H2O + glycine ⇌ L-serine + (6S)-5,6,7,8-tetrahydrofolate | intracellular | 2.1.2.1 | MOUSESFB_0796 | -
5,6,7,8-tetrahydrofolate:NADP+ oxidoreductase | 2 H(+) + 2 NADPH + folate ⇌ 2 NADP(+) + (6S)-5,6,7,8-tetrahydrofolate | intracellular | 1.5.1.3 | MOUSESFB_0423 | -
5,10-Methylenetetrahydrofolate:D-alanine 2-hydroxymethyltransferase | D-alanine zwitterion + (6R)-5,10-methylenetetrahydrofolate + H2O ⇌ 2-methylserine zwitterion + (6S)-5,6,7,8-tetrahydrofolate | intracellular | 2.1.2.7 | MOUSESFB_0796 | -
S-aminomethyldihydrolipoylprotein:(6S)-tetrahydrofolate aminomethyltransferase (ammonia-forming) | NH4(+) + dihydrolipoylprotein + (6R)-5,10-methylenetetrahydrofolate ⇌ (6S)-5,6,7,8-tetrahydrofolate + S(8)-aminomethyldihydrolipoylprotein | intracellular | 2.1.2.10 | MOUSESFB_0796 | -

Subsystem: One carbon pool by folate